Amino acids and related molecules in Rhodococcus erythropolis CCM2595
Subsystem of EMBL GEMs Rhodococcus erythropolis CCM2595, a genome-scale metabolic model of Rhodococcus erythropolis CCM2595. It holds 8 reactions and 5 genes.
The model file names no subsystems; reactions are grouped by the subsystem or pathway that their identifiers have in BiGG, VMH, KEGG or MetaCyc, so a group may be only a fragment of its pathway.

- N2-Acetyl-L-ornithine + H2O -> Acetate + L Ornithine in the cytosol. Acetylornithine deacetylase (EC 3.5.1.14, 3.5.1.16), encoded by WP_020970025.1.
- N2-Acetyl-L-ornithine + L-Glutamate <-> N-Acetyl-L-glutamate + L Ornithine in the cytosol. Ornithine transacetylase (EC 2.3.1.35), no gene assigned.
- L-Arginine + H2O -> Urea + L Ornithine in the cytosol. Arginase (EC 3.5.3.1), encoded by WP_020970147.1.
- D-Alanyl-D-alanine + H2O -> 2 D-Alanine in the extracellular space. D alanyl aminopeptidase (EC 3.4.13.22), encoded by WP_019747026.1.
- (R)-2,3-Dihydroxy-3-methylpentanoate -> H2O + R 2 Oxo 3 methylpentanoate in the cytosol. Dihydroxy acid dehydratase  2 3 dihydroxy 3 methylpentanoate, no gene assigned.
- H2O + L-Isoleucine + NAD+ <-> H+ + NADH + Ammonium + R 2 Oxo 3 methylpentanoate in the cytosol. Isoleucine dehydrogenase (EC 1.4.1.20, 1.4.1.9), encoded by WP_007726076.1.
- H2O + S-Ribosyl-L-homocysteine -> L-Homocysteine + D-Ribose in the cytosol. 5 deoxyribos 5 ylhomocysteinase (EC 4.4.1.21), no gene assigned.
- L-Cysteine + H2O -> H+ + Hydrogen sulfide + Ammonium + Pyruvate in the cytosol. Tryptophanase  L cysteine (EC 4.4.1.1, 4.4.1.28, 4.4.1.8), encoded by WP_020969316.1.

Genes: WP_020970025.1, WP_020970147.1, WP_019747026.1, WP_007726076.1, WP_020969316.1